Ascorbate and aldarate metabolism - Microbulbifer sp. A4B17
KEGG pathway mii00053
Organism: Microbulbifer sp. A4B17 (Prokaryotes > Bacteria > other Gammaproteobacteria > Microbulbifer)
The steps and any description are KEGG's general ones. This genome's genes are matched to them by orthology.
Class: Metabolism > Carbohydrate metabolism

[Reactions]
UDP-glucose => UDP-glucuronate. UDP-glucose + H2O + 2 NAD+ <=> UDP-glucuronate + 2 NADH + 2 H+ (R00286, EC 1.1.1.22). Catalysed by UDPglucose 6-dehydrogenase: BTJ40_20020.
L-Gulonate <=> L-Gulono-1,4-lactone. L-Gulono-1,4-lactone + H2O <=> L-Gulonate (R02933, EC 3.1.1.17). Catalysed by gluconolactonase: BTJ40_09340, BTJ40_10885.
L-Gulono-1,4-lactone => L-xylo-Hexulonolactone. L-Gulono-1,4-lactone + Oxygen <=> L-xylo-Hexulonolactone + Hydrogen peroxide (R03184, EC 1.1.3.8). Catalysed by L-gulonolactone oxidase: BTJ40_09190.
D-Glucuronolactone <=> D-Glucarate. D-Glucuronolactone + NAD+ + 2 H2O <=> D-Glucarate + NADH + H+ (R02957, EC 1.2.1.3). Catalysed by aldehyde dehydrogenase (NAD+): BTJ40_05500, BTJ40_07440, BTJ40_18610.
2,5-Dioxopentanoate <=> 2-Oxoglutarate. 2,5-Dioxopentanoate + NADP+ + H2O <=> 2-Oxoglutarate + NADPH + H+ (R00264, EC 1.2.1.3). Catalysed by aldehyde dehydrogenase (NAD+): BTJ40_05500, BTJ40_07440, BTJ40_18610.
